One subsystem of AGORA 1.03 Streptococcus pyogenes MGAS9429, a genome-scale metabolic model of Streptococcus pyogenes MGAS9429: 4 reactions and 4 genes.

1. Erythrose 4-phosphate dehydrogenase, EC 1.2.1.72
   D-Erythrose 4-phosphate + Water + Nicotinamide adenine dinucleotide <=> 4-Phospho-D-erythronate + 2 proton + Nicotinamide adenine dinucleotide - reduced  (cytosol)
   Genes: 370551.3.peg.235

2. Pyridoxamine Kinase, EC 2.7.1.35
   ATP + Pyridoxamine => ADP + proton + Pyridoxamine 5-phosphate  (cytosol)
   Genes: g.1107.peg.955

3. Pyridoxal Kinase, EC 2.7.1.35
   ATP + Pyridoxal => ADP + proton + Pyridoxal 5-phosphate  (cytosol)
   Genes: 370551.3.peg.1024 or 370551.3.peg.1618

4. Pyridoxine Kinase, EC 2.7.1.35
   ATP + Pyridoxine => ADP + proton + Pyridoxine 5-phosphate  (cytosol)
   Genes: g.1107.peg.955

Subsystem: Vitamin B6 metabolism